Model Exported from COBRA Toolbox (emilpaulitz/PCM): MetaCyc:pyridoxal 5'-phosphate salvage I
Organism: an organism or community that the file does not name
7 reactions and 2 genes.

reaction | equation | compartment | EC | gene rule | PMID
ATP:pyridoxal 5'-phosphotransferase | Adenosine 5-triphosphate + H+, proton + Pyridoxal + 0.446876 prot_standard -> Adenosine 5-diphosphate + Pyridoxal phosphate | chloroplast | 2.7.1.35 | - | -
pyridoxamine-5'-phosphate:oxygen oxidoreductase (deaminating) | H2O, water + O2, oxygen + H+, proton + Pyridoxamine phosphate + 0.499798 prot_Q9LTX3 -> Pyridoxal phosphate + Hydrogen peroxide + Ammonia | chloroplast | 1.4.3.5 | At5g49970 | -
pyridoxine 5'-phosphate:oxygen oxidoreductase | O2, oxygen + Pyridoxine phosphate + 0.499798 prot_Q9LTX3 -> Pyridoxal phosphate + Hydrogen peroxide | chloroplast | 1.4.3.5 | At5g49970 | -
pyridoxine:NADP+ 4-oxidoreductase | NADP+ + Pyridoxine + 3.7271 prot_Q56Y42 -> NADPH + H+, proton + Pyridoxal | chloroplast | 1.1.1.65 | At5g53580 | -
pyridoxine:NADP+ 4-oxidoreductase (reversible) | NADPH + H+, proton + Pyridoxal + 0.756709 prot_Q56Y42 -> NADP+ + Pyridoxine | chloroplast | 1.1.1.65 | At5g53580 | -
ATP:pyridoxine 5'-phosphotransferase | Adenosine 5-triphosphate + H+, proton + Pyridoxine + 0.446876 prot_standard -> Adenosine 5-diphosphate + Pyridoxine phosphate | chloroplast | 2.7.1.35 | - | -
ATP:pyridoxal 5'-phosphotransferase | Adenosine 5-triphosphate + H+, proton + Pyridoxamine + 0.446876 prot_standard -> Adenosine 5-diphosphate + Pyridoxamine phosphate | chloroplast | 2.7.1.35 | - | -

Genes: At5g49970, At5g53580